Bacteroides_plebeius_DSM_17135_SEED_model (LuisSoares/MMinte): Methane metabolism
Organism: Phocaeicola plebeius DSM 17135
4 reactions and 8 genes.
The model file names no subsystems; reactions are grouped by the subsystem or pathway that their identifiers have in BiGG, VMH, KEGG or MetaCyc, so a group may be only a fragment of its pathway.

reaction | equation | compartment | EC | gene rule | PMID
D arabino hex 3 ulose 6 phosphate isomerase | D-arabino-6-Phospho-hex-3-ulose <-> D-fructose-6-phosphate | cytosol_0 | 5.3.1.27 | fig|484018.6.peg.22 | -
ATP:D-fructose-6-phosphate 1-phosphotransferase | ATP + D-fructose-6-phosphate <-> ADP + H+ + D-fructose-1,6-bisphosphate | cytosol_0 | 2.7.1.11 | fig|484018.6.peg.2897 or fig|484018.6.peg.1554 or fig|484018.6.peg.2855 | -
D-Fructose-1,6-bisphosphate 1-phosphohydrolase | H2O + D-fructose-1,6-bisphosphate -> Phosphate + D-fructose-6-phosphate | cytosol_0 | 3.1.3.11 | fig|484018.6.peg.2622 or fig|484018.6.peg.2028 | -
D fructose 1 6 bisphosphate D glyceraldehyde 3 phosphate lyase glycerone phosphate forming | D-fructose-1,6-bisphosphate <-> Glycerone-phosphate + Glyceraldehyde3-phosphate | cytosol_0 | 4.1.2.13 | fig|484018.6.peg.3358 or fig|484018.6.peg.2893 | -